# De Novo Triacylglycerol Biosynthesis TG(18:1(9Z)/22:6(4Z,7Z,10Z,13Z,16Z,19Z)/24:1(15Z)) (SMP0075376, PW076392)

Organism: Bos taurus
Category: Metabolic

## Description
A triglyceride (TG, triacylglycerol, TAG, or triacylglyceride) is an ester derived from glycerol and three fatty acids. Triglycerides are the main constituents of body fat in humans and other animals, as well as vegetable fat. They are also present in the blood to enable the bidirectional transference of adipose fat and blood glucose from the liver, and are a major component of human skin oils (Wikipedia). De novo biosynthesis of triglycerides is also known as the phosphatidic acid pathway, and it is mainly associated with the liver and adipose tissue. All membrane-localized enzymes are coloured dark green in the image. First, dihydroxyacetone phosphate (or glycerone phosphate) from glycolysis is used by the cytosolic enzyme glycerol-3-phosphate dehydrogenase [NAD(+)] to synthesize sn-glycerol 3-phosphate. Second, the mitochondrial outer membrane enzyme glycerol-3-phosphate acyltransferase esterifies an acyl-group to the sn-1 position of sn-glycerol 3-phosphate to form 1-acyl-sn-glycerol 3-phosphate (lysophosphatidic acid or LPA). The next three steps are localized to the endoplasmic reticulum membrane. The enzyme 1-acyl-sn-glycerol-3-phosphate acyltransferase converts LPA into phosphatidic acid (1,2-diacyl-sn-glycerol 3-phosphate) by esterifying an acyl-group to the sn-2 position of the glycerol backbone. Next, magnesium-dependent phosphatidate phosphatase catalyzes the conversion of phosphatidic acid into diacylglycerol. Last, the enzyme diacylglycerol O-acyltransferase synthesizes triacylglycerol from diacylglycerol and a fatty acyl-CoA.

## Proteins
Glycerol-3-phosphate dehydrogenase [NAD(+)], cytoplasmic (GPD1, Q5EA88); Dihydroxyacetone phosphate acyltransferase (GNPAT, A4IF87); Lipin 1 (LPIN1, E1BPE8); Diacylglycerol O-acyltransferase 1 (DGAT1, Q8MK44); 1-acyl-sn-glycerol-3-phosphate acyltransferase alpha (AGPAT1, Q95JH2)

## Metabolites
Coenzyme A; DG(18:1(9Z)/22:6(4Z,7Z,10Z,13Z,16Z,19Z)/0:0); Dihydroxyacetone phosphate; Docosahexaenoyl-CoA; Glycerol 3-phosphate; Hydrogen Ion; LPA(18:1(9Z)/0:0); NAD; NADH; Nervonoyl-CoA; Oleoyl-CoA; PA(18:1(9Z)/22:6(4Z,7Z,10Z,13Z,16Z,19Z)); Phosphate; TG(18:1(9Z)/22:6(4Z,7Z,10Z,13Z,16Z,19Z)/24:1(15Z)); Water

## Reactions
1. NADH + Dihydroxyacetone phosphate + Hydrogen Ion => NAD + Glycerol 3-phosphate; catalyst: Glycerol-3-phosphate dehydrogenase [NAD(+)], cytoplasmic (GPD1)
2. Oleoyl-CoA + Glycerol 3-phosphate => Coenzyme A + LPA(18:1(9Z)/0:0); catalyst: Dihydroxyacetone phosphate acyltransferase (GNPAT)
3. Transport: LPA(18:1(9Z)/0:0) [Mitochondrial Outer Membrane] => LPA(18:1(9Z)/0:0) [Endoplasmic Reticulum Membrane]
4. Docosahexaenoyl-CoA + LPA(18:1(9Z)/0:0) => Coenzyme A + PA(18:1(9Z)/22:6(4Z,7Z,10Z,13Z,16Z,19Z)); catalyst: 1-acyl-sn-glycerol-3-phosphate acyltransferase alpha (AGPAT1)
5. Water + PA(18:1(9Z)/22:6(4Z,7Z,10Z,13Z,16Z,19Z)) => DG(18:1(9Z)/22:6(4Z,7Z,10Z,13Z,16Z,19Z)/0:0) + Phosphate; catalyst: Lipin 1 (LPIN1)
6. DG(18:1(9Z)/22:6(4Z,7Z,10Z,13Z,16Z,19Z)/0:0) + Nervonoyl-CoA => Coenzyme A + TG(18:1(9Z)/22:6(4Z,7Z,10Z,13Z,16Z,19Z)/24:1(15Z)); catalyst: Diacylglycerol O-acyltransferase 1 (DGAT1)

## Linked pathways
Glycolysis via Dihydroxyacetone phosphate